Path2Models BMID000000142765: Glycine, serine and threonine metabolism
Organism: Corynebacterium halotolerans YIM 70093 = DSM 44683
22 reactions and 29 genes.
The model assigns no subsystems; reactions are grouped by the KEGG pathway of their KEGG reaction, so a group may be only a fragment of its pathway. Arrows are two-way because the pipeline did not curate directions.

- 2-oxoglutarate + L-2,4-diazaniumylbutyrate <=> L-aspartate 4-semialdehyde + L-glutamate in the intracellular. L-2,4-diaminobutyrate:2-oxoglutarate 4-aminotransferase (EC 2.6.1.-, 2.6.1.76), encoded by A605_00825.
- H(+) + 4-phosphonato-L-aspartic acid(2-) + NADPH <=> L-aspartate 4-semialdehyde + NADP(+) + phosphate in the intracellular. L-Aspartate-4-semialdehyde:NADP+ oxidoreductase (phosphorylating) (EC 1.2.1.11), encoded by A605_01575.
- H(+) + NADH(2-) + L-aspartate 4-semialdehyde <=> L-homoserine zwitterion + NAD(+) in the intracellular. L-Homoserine:NAD+ oxidoreductase (EC 1.1.1.3), encoded by A605_06015.
- H(+) + O-phosphonato-L-homoserine(2-) + ADP <=> ATP + L-homoserine zwitterion in the intracellular. ATP:L-homoserine O-phosphotransferase (EC 2.7.1.39), encoded by A605_06020.
- H(+) + L-aspartate 4-semialdehyde + NADPH <=> L-homoserine zwitterion + NADP(+) in the intracellular. L-homoserine:NADP+ oxidoreductase (EC 1.1.1.3), encoded by A605_06015.
- H(+) + NADH(2-) + 3-phospho-hydroxypyruvate <=> 3-phospho-D-glycerate + NAD(+) in the intracellular. 3-Phospho-D-glycerate:NAD+ 2-oxidoreductase (EC 1.1.1.95), encoded by A605_06495.
- 3-phospho-D-glycerate <=> 2-phospho-D-glycerate in the intracellular. 2-Phospho-D-glycerate 2,3-phosphomutase (EC 5.4.2.1, 5.4.2.4), encoded by A605_01975 or A605_05130 or A605_09970 or A605_10895 or A605_13210.
- H(+) + 3-phospho-D-glycerate + ADP <=> D-glycerate + ATP in the intracellular. ATP:(R)-glycerate 3-phosphotransferase (EC 2.7.1.31), encoded by A605_00740 or A605_09110.
- H(+) + NADH(2-) + lipoylprotein <=> dihydrolipoylprotein + NAD(+) in the intracellular. dihydrolipoylprotein:NAD+ oxidoreductase (EC 1.8.1.4), encoded by A605_01885 or A605_03240.
- NH4(+) + dihydrolipoylprotein + (6R)-5,10-methylenetetrahydrofolate <=> (6S)-5,6,7,8-tetrahydrofolate + S(8)-aminomethyldihydrolipoylprotein in the intracellular. S-aminomethyldihydrolipoylprotein:(6S)-tetrahydrofolate aminomethyltransferase (ammonia-forming) (EC 2.1.2.10), encoded by A605_09680 or A605_04955.
- CO(2) + S(8)-aminomethyldihydrolipoylprotein <=> glycine + lipoylprotein in the intracellular. glycine:lipoylprotein oxidoreductase (decarboxylating and acceptor-aminomethylating) (EC 1.4.4.2), encoded by A605_09675.
- (6R)-5,10-methylenetetrahydrofolate + H2O + glycine <=> L-serine + (6S)-5,6,7,8-tetrahydrofolate in the intracellular. 5,10-Methylenetetrahydrofolate:glycine hydroxymethyltransferase (EC 2.1.2.1), encoded by A605_04955 or A605_09680.
- H2O + O-phospho-L-serine <=> L-serine + phosphate in the intracellular. O-phospho-L-serine phosphohydrolase (EC 3.1.3.2, 3.1.3.26, 3.1.3.3, 3.1.3.8), encoded by A605_11630.
- NH4(+) + pyruvate <=> L-serine in the intracellular. L-serine ammonia-lyase (EC 4.2.1.13, 4.3.1.15, 4.3.1.17, 4.3.1.19), encoded by A605_07995 or A605_09310.
- H2O + D-glyceraldehyde 3-phosphate + L-tryptophan zwitterion <=> L-serine + (1S,2R)-1-C-(indol-3-yl)glycerol 3-phosphate(2-) in the intracellular. L-serine hydro-lyase [adding 1-C-(indol-3-yl)glycerol 3-phosphate; L-tryptophan and glyceraldehyde-3-phosphate-forming] (EC 4.2.1.20), encoded by A605_13930 or A605_13935.
- L-serine + glyoxylate <=> glycine + 3-hydroxypyruvate in the intracellular. L-Serine:glyoxylate aminotransferase (EC 2.6.1.45), encoded by A605_04955.
- 2-oxoglutarate + O-phospho-L-serine <=> 3-phospho-hydroxypyruvate + L-glutamate in the intracellular. 3-Phosphoserine:2-oxoglutarate aminotransferase (EC 2.6.1.52), encoded by A605_04105.
- ATP + L-aspartate(1-) <=> 4-phosphonato-L-aspartic acid(2-) + ADP in the intracellular. ATP:L-aspartate 4-phosphotransferase (EC 2.7.2.4), encoded by A605_01565.
- NH4(+) + 2-oxobutanoate <=> L-threonine zwitterion in the intracellular. L-threonine ammonia-lyase (2-oxobutanoate-forming) (EC 4.3.1.19), encoded by A605_09310.
- O-phosphonato-L-homoserine(2-) + H2O <=> L-threonine zwitterion + phosphate in the intracellular. O-phospho-L-homoserine phosphate-lyase (adding water;L-threonine-forming) (EC 4.2.3.1, 4.2.99.2), encoded by A605_09850.
- H(+) + L-2,4-diazaniumylbutyrate <=> CO(2) + propane-1,3-diamine in the intracellular. L-2,4-diaminobutanoate carboxy-lyase (EC 4.1.1.86), encoded by A605_02525.
- homocysteine zwitterion + betaine <=> N,N-dimethylglycine zwitterion + L-methionine zwitterion in the intracellular. Trimethylaminoacetate:L-homosysteine S-methyltransferase (EC 2.1.1.5), encoded by A605_00075 or A605_09325 or A605_09330.